A KEGG organism pathway
Organism: Streptococcus pyogenes STAB901 (serotype M44) (Prokaryotes > Bacteria > Bacilli > Streptococcus)
Projected from a reference pathway through KEGG orthologs, so not all of it need apply to this organism.

## Reactions
- 3-Oxohexanoyl-CoA <=> Butanoyl-CoA + Acetyl-CoA. Acetyl-CoA + Butanoyl-CoA <=> CoA + 3-Oxohexanoyl-CoA (R01177, EC 2.3.1.9). Catalysed by acetyl-CoA C-acetyltransferase: STAB901_00870, STAB901_02430.
- Acetoacetyl-CoA <=> Acetyl-CoA. 2 Acetyl-CoA <=> CoA + Acetoacetyl-CoA (R00238, EC 2.3.1.9). Catalysed by acetyl-CoA C-acetyltransferase: STAB901_00870, STAB901_02430.
- Hexadecanoic acid <=> Palmitoyl-CoA. ATP + Hexadecanoic acid + CoA <=> AMP + Palmitoyl-CoA + Diphosphate (R01280, EC 6.2.1.3). Catalysed by long-chain-fatty-acid---CoA ligase: STAB901_02435.
- Primary alcohol <=> Aldehyde. Primary alcohol + NAD+ <=> Aldehyde + NADH + H+ (R00623, EC 1.1.1.1). Catalysed by acetaldehyde dehydrogenase / alcohol dehydrogenase: STAB901_00380; alcohol dehydrogenase, propanol-preferring: STAB901_00385.

The pathway described above: Fatty acid degradation - Streptococcus pyogenes STAB901 (serotype M44)
KEGG pathway spyo00071
Class: Metabolism > Lipid metabolism

## Modules complete in this genome
- beta-Oxidation, acyl-CoA synthesis (M00086)
